# Chlorocyclohexane and chlorobenzene degradation - Yersinia pestis PBM19
KEGG pathway ypw00361
Organism: Yersinia pestis PBM19 (Prokaryotes > Bacteria > Enterobacteria > Yersinia)
Derived from the reference map by orthology, which does not show that the pathway is active here.
Class: Metabolism > Xenobiotics biodegradation and metabolism

Reactions
- 2,5-Dichloro-carboxymethylenebut-2-en-4-olide => 2,5-Dichloro-4-oxohex-2-enedioate. 2,5-Dichloro-carboxymethylenebut-2-en-4-olide + H2O <=> 2,5-Dichloro-4-oxohex-2-enedioate (R06835, EC 3.1.1.45). Catalysed by carboxymethylenebutenolidase: CH59_1722.
- cis-2-Chloro-4-carboxymethylenebut-2-en-1,4-olide => 2-Chloromaleylacetate. cis-2-Chloro-4-carboxymethylenebut-2-en-1,4-olide + H2O <=> 2-Chloromaleylacetate (R05511, EC 3.1.1.45). Catalysed by carboxymethylenebutenolidase: CH59_1722.
- trans-4-Carboxymethylenebut-2-en-4-olide => 2-Maleylacetate. trans-4-Carboxymethylenebut-2-en-4-olide + H2O <=> 2-Maleylacetate (R06838, EC 3.1.1.45). Catalysed by carboxymethylenebutenolidase: CH59_1722.
- cis-4-Carboxymethylenebut-2-en-4-olide => 2-Maleylacetate. cis-4-Carboxymethylenebut-2-en-4-olide + H2O <=> 2-Maleylacetate (R03893, EC 3.1.1.45). Catalysed by carboxymethylenebutenolidase: CH59_1722.
- Protoanemonin => cis-Acetylacrylate. Protoanemonin + H2O <=> cis-Acetylacrylate (R05510, EC 3.1.1.45). Catalysed by carboxymethylenebutenolidase: CH59_1722.
- 2,3,5-Trichlorodienelactone => 2,3,5-Trichloromaleylacetate. 2,3,5-Trichlorodienelactone + H2O <=> 2,3,5-Trichloromaleylacetate (R09136, EC 3.1.1.45). Catalysed by carboxymethylenebutenolidase: CH59_1722.
